Pathway: Microbial metabolism in diverse environments - Clostridium botulinum F Langeland
KEGG pathway cbf01120
Organism: Clostridium botulinum F Langeland (Prokaryotes > Bacteria > Clostridia > Clostridium)
Genes are placed on KEGG's reference pathway by orthology. The organism may not use every step.
Class: Pathway map

Pentose phosphate pathway, non-oxidative phase, fructose-6P => ribose-5P (module M00007, complete in this genome):
Step 1: D-Fructose 6-phosphate + D-Glyceraldehyde 3-phosphate <=> D-Erythrose 4-phosphate + D-Xylulose 5-phosphate (R01067, EC 2.2.1.1). Catalysed by transketolase: CLI_3578, CLI_3579.
Step 2: D-Erythrose 4-phosphate + D-Fructose 6-phosphate <=> Sedoheptulose 7-phosphate + D-Glyceraldehyde 3-phosphate. Sedoheptulose 7-phosphate + D-Glyceraldehyde 3-phosphate <=> D-Erythrose 4-phosphate + D-Fructose 6-phosphate (R08575, EC 2.2.1.2). Catalysed by transaldolase: CLI_1378, CLI_2200.
Step 3: Sedoheptulose 7-phosphate + D-Glyceraldehyde 3-phosphate <=> D-Ribose 5-phosphate + D-Xylulose 5-phosphate (R01641, EC 2.2.1.1). Catalysed by transketolase: CLI_3578, CLI_3579.
Step 4: D-Xylulose 5-phosphate <=> D-Ribulose 5-phosphate. D-Ribulose 5-phosphate <=> D-Xylulose 5-phosphate (R01529, EC 5.1.3.1). Catalysed by ribulose-phosphate 3-epimerase: rpe (CLI_2563).
Step 5: D-Ribulose 5-phosphate <=> D-Ribose 5-phosphate. D-Ribose 5-phosphate <=> D-Ribulose 5-phosphate (R01056, EC 5.3.1.6). Catalysed by ribose 5-phosphate isomerase B: rpiB (CLI_0199).

Phosphate acetyltransferase-acetate kinase pathway, acetyl-CoA => acetate (module M00579, complete in this genome):
Step 1: Acetyl-CoA <=> Acetyl phosphate. Acetyl-CoA + Orthophosphate <=> CoA + Acetyl phosphate (R00230, EC 2.3.1.8). Catalysed by phosphate acetyltransferase: pta (CLI_2517); putative phosphotransacetylase: CLI_2150.
Step 2: Acetyl phosphate <=> Acetate. ATP + Acetate <=> ADP + Acetyl phosphate (R00315, EC 2.7.2.1). Catalysed by acetate kinase: ackA (CLI_2516).

Reductive pentose phosphate cycle (Calvin cycle) (module M00165, partly present):
Step 1: CO2 + D-Ribulose 1,5-bisphosphate <=> 3-Phospho-D-glycerate. Reaction R00024. No gene is listed for this step.
Step 2: 3-Phospho-D-glycerate <=> 3-Phospho-D-glyceroyl phosphate. ATP + 3-Phospho-D-glycerate <=> ADP + 3-Phospho-D-glyceroyl phosphate (R01512, EC 2.7.2.3). Catalysed by phosphoglycerate kinase: pgk (CLI_0292).
Step 3: 3-Phospho-D-glyceroyl phosphate <=> D-Glyceraldehyde 3-phosphate. D-Glyceraldehyde 3-phosphate + Orthophosphate + NAD+ <=> 3-Phospho-D-glyceroyl phosphate + NADH + H+ (R01061, EC 1.2.1.12, 1.2.1.59). Catalysed by glyceraldehyde 3-phosphate dehydrogenase (phosphorylating): gap-1 (CLI_0291); glyceraldehyde-3-phosphate dehydrogenase (NAD(P)+) (phosphorylating): gap-2 (CLI_1184). Alternatively: D-Glyceraldehyde 3-phosphate + Orthophosphate + NADP+ <=> 3-Phospho-D-glyceroyl phosphate + NADPH + H+ (R01063, EC 1.2.1.59). Catalysed by glyceraldehyde-3-phosphate dehydrogenase (NAD(P)+) (phosphorylating): gap-2.
Step 4: D-Glyceraldehyde 3-phosphate <=> Glycerone phosphate (R01015, EC 5.3.1.1). Catalysed by triosephosphate isomerase (TIM): tpiA (CLI_0293).
Step 5: D-Glyceraldehyde 3-phosphate + Glycerone phosphate <=> D-Fructose 1,6-bisphosphate. D-Fructose 1,6-bisphosphate <=> Glycerone phosphate + D-Glyceraldehyde 3-phosphate (R01068, EC 4.1.2.13). Catalysed by fructose-bisphosphate aldolase, class II: fba (CLI_0258).
Step 6: D-Fructose 1,6-bisphosphate <=> D-Fructose 6-phosphate. D-Fructose 1,6-bisphosphate + H2O <=> D-Fructose 6-phosphate + Orthophosphate (R00762, EC 3.1.3.11). Catalysed by fructose-1,6-bisphosphatase II: glpX (CLI_2680); fructose-1,6-bisphosphatase III: CLI_0596.
Step 7: D-Fructose 6-phosphate + D-Glyceraldehyde 3-phosphate <=> D-Erythrose 4-phosphate + D-Xylulose 5-phosphate. Reaction R01067 (CLI_3578, CLI_3579), as in step 1 of module M00007.
Step 8: D-Erythrose 4-phosphate + Glycerone phosphate <=> Sedoheptulose 1,7-bisphosphate. Sedoheptulose 1,7-bisphosphate <=> Glycerone phosphate + D-Erythrose 4-phosphate (R01829, EC 4.1.2.13). Catalysed by fructose-bisphosphate aldolase, class II: fba.
Step 9: From the product of step 7: D-Erythrose 4-phosphate + D-Fructose 6-phosphate <=> Sedoheptulose 7-phosphate + D-Glyceraldehyde 3-phosphate. Reaction R08575 (CLI_1378, CLI_2200), as in step 2 of module M00007.
Step 10: From the product of step 8: Sedoheptulose 1,7-bisphosphate <=> Sedoheptulose 7-phosphate. Reaction R01845. No gene is listed for this step.
Step 11: Sedoheptulose 7-phosphate + D-Glyceraldehyde 3-phosphate <=> D-Ribose 5-phosphate + D-Xylulose 5-phosphate. Reaction R01641 (CLI_3578, CLI_3579), as in step 3 of module M00007.
Step 12: D-Ribose 5-phosphate <=> D-Ribulose 5-phosphate. Reaction R01056 (rpiB), as in step 5 of module M00007.
Step 13: From the product of step 11: D-Xylulose 5-phosphate <=> D-Ribulose 5-phosphate. Reaction R01529 (rpe), as in step 4 of module M00007.
Step 14: D-Ribulose 5-phosphate <=> D-Ribulose 1,5-bisphosphate. Reaction R01523. No gene is listed for this step.

Pentose phosphate pathway (Pentose phosphate cycle) (module M00004, partly present):
Step 1: beta-D-Glucose 6-phosphate <=> D-Glucono-1,5-lactone 6-phosphate. Reaction R02736 or R10907. No gene is listed for this step.
Step 2: D-Glucono-1,5-lactone 6-phosphate <=> 6-Phospho-D-gluconate. D-Glucono-1,5-lactone 6-phosphate + H2O <=> 6-Phospho-D-gluconate (R02035, EC 3.1.1.31). Catalysed by 6-phosphogluconolactonase: CLI_0723.
Step 3: 6-Phospho-D-gluconate <=> D-Ribulose 5-phosphate. Reaction R01528 or R10221. No gene is listed for this step.
Step 4: D-Ribulose 5-phosphate <=> D-Xylulose 5-phosphate. Reaction R01529 (rpe), as in step 4 of module M00007.
Step 5: From the product of step 3: D-Ribulose 5-phosphate <=> D-Ribose 5-phosphate. Reaction R01056 (rpiB), as in step 5 of module M00007.
Step 6: D-Ribose 5-phosphate + D-Xylulose 5-phosphate <=> Sedoheptulose 7-phosphate + D-Glyceraldehyde 3-phosphate. Reaction R01641 (CLI_3578, CLI_3579), as in step 3 of module M00007.
Step 7: Sedoheptulose 7-phosphate + D-Glyceraldehyde 3-phosphate <=> D-Erythrose 4-phosphate + D-Fructose 6-phosphate. Reaction R08575 (CLI_1378, CLI_2200), as in step 2 of module M00007.
Step 8: D-Erythrose 4-phosphate + D-Xylulose 5-phosphate <=> D-Fructose 6-phosphate + D-Glyceraldehyde 3-phosphate. Reaction R01067 (CLI_3578, CLI_3579), as in step 1 of module M00007.
Step 9: D-Fructose 6-phosphate <=> alpha-D-Glucose 6-phosphate. alpha-D-Glucose 6-phosphate <=> D-Fructose 6-phosphate (R13199, EC 5.3.1.9). Catalysed by glucose-6-phosphate isomerase: pgi (CLI_3449).
Step 10: alpha-D-Glucose 6-phosphate <=> beta-D-Glucose 6-phosphate (R02739, EC 5.3.1.9). Catalysed by glucose-6-phosphate isomerase: pgi.

Reductive acetyl-CoA pathway (Wood-Ljungdahl pathway) (module M00377, partly present):
Step 1: CO2 <=> CO. CO + H2O + 2 Oxidized ferredoxin <=> CO2 + 2 Reduced ferredoxin + 2 H+ (R07157, EC 1.2.7.4). Catalysed by anaerobic carbon-monoxide dehydrogenase iron sulfur subunit: CLI_1427; anaerobic carbon-monoxide dehydrogenase catalytic subunit: CLI_1426, CLI_2267.
Step 2: From the substrate of step 1: CO2 <=> Formate. Reaction R00134 or R12754. No gene is listed for this step.
Step 3: Formate + Tetrahydrofolate <=> 10-Formyltetrahydrofolate. Tetrahydrofolate + Formate + ATP <=> ADP + Orthophosphate + 10-Formyltetrahydrofolate (R00943, EC 6.3.4.3). Catalysed by formate--tetrahydrofolate ligase: fhs (CLI_3732).
Step 4: 10-Formyltetrahydrofolate <=> 5,10-Methenyltetrahydrofolate. 5,10-Methenyltetrahydrofolate + H2O <=> 10-Formyltetrahydrofolate + H+ (R01655, EC 3.5.4.9). Catalysed by methylenetetrahydrofolate dehydrogenase (NADP+) / methenyltetrahydrofolate cyclohydrolase: folD (CLI_1254).
Step 5: 5,10-Methenyltetrahydrofolate <=> 5,10-Methylenetetrahydrofolate. 5,10-Methylenetetrahydrofolate + NADP+ <=> 5,10-Methenyltetrahydrofolate + NADPH (R01220, EC 1.5.1.5). Catalysed by methylenetetrahydrofolate dehydrogenase (NADP+) / methenyltetrahydrofolate cyclohydrolase: folD.
Step 6: 5,10-Methylenetetrahydrofolate <=> 5-Methyltetrahydrofolate. 5-Methyltetrahydrofolate + NAD+ <=> 5,10-Methylenetetrahydrofolate + NADH + H+ (R07168, EC 1.5.1.54). Catalysed by methylenetetrahydrofolate reductase (NADH): metF (CLI_1699).
Step 7: CO + 5-Methyltetrahydrofolate <=> Tetrahydrofolate + Acetyl-CoA. Reaction R02289 then R08433 or R10243. No gene is listed for this step.

Semi-phosphorylative Entner-Doudoroff pathway, gluconate => glycerate-3P (module M00308, partly present):
Step 1: D-Gluconic acid <=> 2-Dehydro-3-deoxy-D-gluconate. Reaction R01538. No gene is listed for this step.
Step 2: 2-Dehydro-3-deoxy-D-gluconate <=> 2-Dehydro-3-deoxy-6-phospho-D-gluconate. ATP + 2-Dehydro-3-deoxy-D-gluconate <=> ADP + 2-Dehydro-3-deoxy-6-phospho-D-gluconate (R01541, EC 2.7.1.45). Catalysed by 2-dehydro-3-deoxygluconokinase: CLI_0366.
Step 3: 2-Dehydro-3-deoxy-6-phospho-D-gluconate <=> D-Glyceraldehyde 3-phosphate + Pyruvate (R05605, EC 4.1.2.14). Catalysed by 2-dehydro-3-deoxyphosphogluconate aldolase / (4S)-4-hydroxy-2-oxoglutarate aldolase: eda (CLI_0365).
Step 4: D-Glyceraldehyde 3-phosphate <=> 3-Phospho-D-glyceroyl phosphate. Reaction R01061 (gap-1, gap-2), as in step 3 of module M00165. Alternatively: Reaction R01063 (gap-2), as in step 3 of module M00165.
Step 5: 3-Phospho-D-glyceroyl phosphate <=> 3-Phospho-D-glycerate. Reaction R01512 (pgk), as in step 2 of module M00165.

Further reactions:
  Acetyl-CoA <=> Malonyl-CoA. ATP + Acetyl-CoA + HCO3- <=> ADP + Orthophosphate + Malonyl-CoA (R00742, EC 6.4.1.2). Catalysed by acetyl-CoA carboxylase, biotin carboxylase subunit: accC (CLI_3821); acetyl-CoA carboxylase carboxyl transferase subunit alpha: accA (CLI_3819); acetyl-CoA carboxylase carboxyl transferase subunit beta: accD (CLI_3820); acetyl-CoA carboxylase biotin carboxyl carrier protein: accB (CLI_3823).
  Fumarate <=> (S)-Malate. (S)-Malate <=> Fumarate + H2O (R01082, EC 4.2.1.2). Catalysed by fumarate hydratase subunit alpha: CLI_3624; fumarate hydratase subunit beta: CLI_3623.
  Acetoacetyl-CoA <=> Acetyl-CoA. 2 Acetyl-CoA <=> CoA + Acetoacetyl-CoA (R00238, EC 2.3.1.9). Catalysed by acetyl-CoA C-acetyltransferase: CLI_3339.
  Acetaldehyde <=> Acetyl-CoA. Acetaldehyde + CoA + NAD+ <=> Acetyl-CoA + NADH + H+ (R00228, EC 1.2.1.10). Catalysed by acetaldehyde dehydrogenase (acetylating): eutE (CLI_2151); acetaldehyde dehydrogenase / alcohol dehydrogenase: adhE (CLI_0416).
  Acetyl-CoA <=> Pyruvate. 2 Reduced ferredoxin + Acetyl-CoA + CO2 + 2 H+ <=> 2 Oxidized ferredoxin + Pyruvate + CoA (R01196, EC 1.2.7.1, 1.2.7.11). Catalysed by 2-oxoglutarate/2-oxoacid ferredoxin oxidoreductase subunit alpha: CLI_3605; pyruvate-ferredoxin/flavodoxin oxidoreductase: CLI_1276, CLI_2810.
  Acetyl-CoA <=> Pyruvate. Pyruvate + CoA + Oxidized flavodoxin <=> Acetyl-CoA + CO2 + Reduced flavodoxin (R10866, EC 1.2.8.1). Catalysed by pyruvate-ferredoxin/flavodoxin oxidoreductase: CLI_1276, CLI_2810.
  Pyruvate <=> Phosphoenolpyruvate. ATP + Pyruvate + Orthophosphate <=> AMP + Phosphoenolpyruvate + Diphosphate (R00206, EC 2.7.9.1). Catalysed by pyruvate, orthophosphate dikinase: ppdK (CLI_2994).
  Pyruvate <=> Oxaloacetate. ATP + Pyruvate + HCO3- <=> ADP + Orthophosphate + Oxaloacetate (R00344, EC 6.4.1.1). Catalysed by pyruvate carboxylase: pyc (CLI_3482).
  Succinyl-CoA <=> 2-Oxoglutarate. 2 Reduced ferredoxin + Succinyl-CoA + CO2 + 2 H+ <=> 2 Oxidized ferredoxin + 2-Oxoglutarate + CoA (R01197, EC 1.2.7.11, 1.2.7.3). Catalysed by 2-oxoglutarate/2-oxoacid ferredoxin oxidoreductase subunit alpha: CLI_3605; 2-oxoglutarate ferredoxin oxidoreductase subunit delta: CLI_3606.
  Isocitrate <=> cis-Aconitate. Isocitrate <=> cis-Aconitate + H2O (R01900, EC 4.2.1.3). Catalysed by aconitate hydratase: CLI_0503.
  cis-Aconitate <=> Citrate. Citrate <=> cis-Aconitate + H2O (R01325, EC 4.2.1.3). Catalysed by aconitate hydratase: CLI_0503.
  Oxaloacetate + Acetyl-CoA <=> Citrate. Citrate + CoA <=> Acetyl-CoA + H2O + Oxaloacetate (R00351, EC 2.3.3.3). Catalysed by citrate (Re)-synthase: CLI_0502.
  2-Oxoglutarate <=> L-Glutamate. L-Glutamate + NADP+ + H2O <=> 2-Oxoglutarate + Ammonia + NADPH + H+ (R00248, EC 1.4.1.13). Catalysed by glutamate synthase (NADPH) small chain: gltA-1 (CLI_1722), gltA-2 (CLI_3474).
  Glycine <=> L-Serine. 5,10-Methylenetetrahydrofolate + Glycine + H2O <=> Tetrahydrofolate + L-Serine (R00945, EC 2.1.2.1). Catalysed by glycine hydroxymethyltransferase: glyA (CLI_2658).
  D-Glycerate <=> 2-Phospho-D-glycerate. D-Glycerate + ATP <=> 2-Phospho-D-glycerate + ADP (R08572, EC 2.7.1.165). Catalysed by glycerate 2-kinase: glxK (CLI_2283).
  2-Phospho-D-glycerate <=> Phosphoenolpyruvate. 2-Phospho-D-glycerate <=> Phosphoenolpyruvate + H2O (R00658, EC 4.2.1.11). Catalysed by enolase 1/2/3: eno (CLI_0295).
  (3S)-3-Hydroxyadipyl-CoA <=> 3-Oxoadipyl-CoA. (3S)-3-Hydroxyadipyl-CoA + NAD+ <=> 3-Oxoadipyl-CoA + NADH + H+ (R06941, EC 1.1.1.157). Catalysed by 3-hydroxybutyryl-CoA dehydrogenase: hbd (CLI_3340).
  (2R)-O-Phospho-3-sulfolactate <=> (2R)-3-Sulfolactate. (2R)-O-Phospho-3-sulfolactate + H2O <=> (2R)-3-Sulfolactate + Orthophosphate (R05789, EC 3.1.3.71). Catalysed by 2-phosphosulfolactate phosphatase: CLI_3775.
  D-Glyceraldehyde <=> D-Glycerate. D-Glyceraldehyde + H2O + Oxidized ferredoxin <=> D-Glycerate + H+ + Reduced ferredoxin (R08571, EC 1.2.7.5). Catalysed by aldehyde:ferredoxin oxidoreductase: aor (CLI_2002).
  L-Aspartate <=> 4-Phospho-L-aspartate. ATP + L-Aspartate <=> ADP + 4-Phospho-L-aspartate (R00480, EC 2.7.2.4). Catalysed by aspartate kinase: CLI_1717, dapG (CLI_2465), lysC (CLI_3510).
  4-Phospho-L-aspartate <=> L-Aspartate 4-semialdehyde. L-Aspartate 4-semialdehyde + Orthophosphate + NADP+ <=> 4-Phospho-L-aspartate + NADPH + H+ (R02291, EC 1.2.1.11). Catalysed by aspartate-semialdehyde dehydrogenase: asd (CLI_3216).
  Ascorbate <=> L-Ascorbate 6-phosphate. Protein N(pi)-phospho-L-histidine + Ascorbate <=> Protein histidine + L-Ascorbate 6-phosphate (R07671, EC 2.7.1.194). Catalysed by ascorbate PTS system EIIA or EIIAB component: CLI_2199; ascorbate PTS system EIIB component: CLI_2198; ascorbate PTS system EIIC component: CLI_2197.
  Dimethylamine <=> 2-(Methylthio)ethanesulfonate. Dimethylamine + Coenzyme M <=> 2-(Methylthio)ethanesulfonate + Methylamine (R09999, EC 2.1.1.247, 2.1.1.249). Catalysed by dimethylamine corrinoid protein: mtbC (CLI_1577).
  Glycerone <=> Glycerone phosphate. ATP + Glycerone <=> ADP + Glycerone phosphate (R01011, EC 2.7.1.29). Catalysed by triose/dihydroxyacetone kinase / FAD-AMP lyase (cyclizing): dhaKL (CLI_1061).
  D-Fructose 6-phosphate <=> D-Fructose 1,6-bisphosphate. ATP + D-Fructose 6-phosphate <=> ADP + D-Fructose 1,6-bisphosphate (R00756, EC 2.7.1.11). Catalysed by 6-phosphofructokinase 1: pfkA (CLI_3557).
  Sulfite <=> Hydrogen sulfide. Hydrogen sulfide + 3 NADP+ + 3 H2O <=> Sulfite + 3 NADPH + 3 H+ (R00858, EC 1.8.1.2). Catalysed by anaerobic sulfite reductase subunit C: arsC (CLI_1049); anaerobic sulfite reductase subunit A: asrA (CLI_1047); anaerobic sulfite reductase subunit B: asrB (CLI_1048).
  Acetaldehyde <=> Acetate. Acetaldehyde + NAD+ + H2O <=> Acetate + NADH + H+ (R00710, EC 1.2.1.3). Catalysed by aldehyde dehydrogenase (NAD+): CLI_1188.
  Acetylene <=> Ethylene. Acetylene + Reduced ferredoxin + 2 H+ + ATP + H2O <=> Ethylene + Oxidized ferredoxin + ADP + Orthophosphate (R05496, EC 1.18.6.1). Catalysed by nitrogenase iron protein NifH: nifH (CLI_0759).
  Pyruvate <=> Phosphoenolpyruvate. ATP + Pyruvate <=> ADP + Phosphoenolpyruvate (R00200, EC 2.7.1.40). Catalysed by pyruvate kinase: pykA (CLI_3556).
  Pyruvate <=> Acetyl-CoA. Pyruvate + CoA + NAD+ <=> Acetyl-CoA + CO2 + NADH + H+ (R00209, EC 1.2.1.104). Catalysed by dihydrolipoyl dehydrogenase: lpdA (CLI_0769), acoL (CLI_1711); pyruvate dehydrogenase E2 component (dihydrolipoyllysine-residue acetyltransferase): acoC (CLI_1710).
  Pyruvate <=> Acetyl-CoA. Acetyl-CoA + Formate <=> CoA + Pyruvate (R00212, EC 2.3.1.54). Catalysed by formate C-acetyltransferase: pfl (CLI_3354).
  (S)-3-Hydroxybutanoyl-CoA <=> Acetoacetyl-CoA. (S)-3-Hydroxybutanoyl-CoA + NADP+ <=> Acetoacetyl-CoA + NADPH + H+ (R01976, EC 1.1.1.157). Catalysed by 3-hydroxybutyryl-CoA dehydrogenase: hbd.
  L-Glutamate <=> L-Glutamine. 2 L-Glutamate + NADP+ <=> L-Glutamine + 2-Oxoglutarate + NADPH + H+ (R00114, EC 1.4.1.13). Catalysed by glutamate synthase (NADPH) small chain: gltA-1, gltA-2.
  L-Glutamate <=> 2-Oxoglutarate. L-Glutamate + NAD+ + H2O <=> 2-Oxoglutarate + Ammonia + NADH + H+ (R00243, EC 1.4.1.2). Catalysed by glutamate dehydrogenase: gluD (CLI_1806).
  2-Oxoglutarate <=> Succinyl-CoA. 2-Oxoglutarate + CoA + NAD+ <=> Succinyl-CoA + CO2 + NADH + H+ (R08549, EC 1.2.1.105). Catalysed by dihydrolipoyl dehydrogenase: lpdA, acoL.
  L-Glutamate <=> 4-Aminobutanoate. L-Glutamate <=> 4-Aminobutanoate + CO2 (R00261, EC 4.1.1.15). Catalysed by glutamate decarboxylase: CLI_1981.
  L-Glutamate <=> L-Glutamyl-tRNA(Glu). tRNA(Glu) + L-Glutamate + ATP <=> L-Glutamyl-tRNA(Glu) + Diphosphate + AMP (R05578, EC 6.1.1.17, 6.1.1.24). Catalysed by glutamyl-tRNA synthetase: gltX (CLI_1183).
  5-Aminolevulinate <=> Porphobilinogen. 2 5-Aminolevulinate <=> Porphobilinogen + 2 H2O (R00036, EC 4.2.1.24). Catalysed by porphobilinogen synthase: hemB (CLI_1010).
  Porphobilinogen <=> Hydroxymethylbilane. 4 Porphobilinogen + H2O <=> Hydroxymethylbilane + 4 Ammonia (R00084, EC 2.5.1.61). Catalysed by hydroxymethylbilane synthase: hemC (CLI_1007).
  Hydroxymethylbilane <=> Uroporphyrinogen III. Hydroxymethylbilane <=> Uroporphyrinogen III + H2O (R03165, EC 4.2.1.75). Catalysed by uroporphyrinogen III methyltransferase / synthase: cobA_hemD (CLI_1008).
  Uroporphyrinogen III <=> Precorrin 2. 2 S-Adenosyl-L-methionine + Uroporphyrinogen III <=> 2 S-Adenosyl-L-homocysteine + Precorrin 2 (R03194, EC 2.1.1.107). Catalysed by uroporphyrinogen III methyltransferase / synthase: cobA_hemD.
  Isocitrate <=> 2-Oxoglutarate. Isocitrate + NAD+ <=> 2-Oxoglutarate + CO2 + NADH + H+ (R00709, EC 1.1.1.41). Catalysed by isocitrate dehydrogenase (NAD+): CLI_0504.
  3-Phospho-D-glycerate <=> 3-Phosphonooxypyruvate. 3-Phospho-D-glycerate + NAD+ <=> 3-Phosphonooxypyruvate + NADH + H+ (R01513, EC 1.1.1.95). Catalysed by D-3-phosphoglycerate dehydrogenase / 2-oxoglutarate reductase: serA (CLI_1213).
  D-Glyceraldehyde 3-phosphate <=> 3-Phospho-D-glycerate. D-Glyceraldehyde 3-phosphate + NADP+ + H2O <=> 3-Phospho-D-glycerate + NADPH + H+ (R01058, EC 1.2.1.9). Catalysed by glyceraldehyde-3-phosphate dehydrogenase (NADP+): CLI_1339, gapN (CLI_2350).
  D-Ribose 5-phosphate <=> 5-Phospho-alpha-D-ribose 1-diphosphate. ATP + D-Ribose 5-phosphate <=> AMP + 5-Phospho-alpha-D-ribose 1-diphosphate (R01049, EC 2.7.6.1). Catalysed by ribose-phosphate pyrophosphokinase: prsA-2 (CLI_3764).
  L-Serine <=> O-Acetyl-L-serine. L-Serine + Acetyl-CoA <=> O-Acetyl-L-serine + CoA (R00586, EC 2.3.1.30). Catalysed by serine O-acetyltransferase: cysE (CLI_0271).
  Hydrogen sulfide + O-Acetyl-L-serine <=> Acetate + L-Cysteine. O-Acetyl-L-serine + Hydrogen sulfide <=> L-Cysteine + Acetate (R00897, EC 2.5.1.47). Catalysed by cysteine synthase: cysK-1 (CLI_0270), CLI_0813, cysK-2 (CLI_1261).
  L-Serine <=> 5,10-Methylenetetrahydromethanopterin. L-Serine + 5,6,7,8-Tetrahydromethanopterin <=> 5,10-Methylenetetrahydromethanopterin + Glycine + H2O (R09099, EC 2.1.2.1). Catalysed by glycine hydroxymethyltransferase: glyA.
  2-Phospho-D-glycerate <=> 3-Phospho-D-glycerate (R01518, EC 5.4.2.12). Catalysed by 2,3-bisphosphoglycerate-independent phosphoglycerate mutase: gpmI (CLI_0294).
  alpha-D-Glucose 6-phosphate <=> beta-D-Fructose 6-phosphate (R02740, EC 5.3.1.9). Catalysed by glucose-6-phosphate isomerase: pgi.
  L-Aspartate 4-semialdehyde <=> (2S,4S)-4-Hydroxy-2,3,4,5-tetrahydrodipicolinate. L-Aspartate 4-semialdehyde + Pyruvate <=> (2S,4S)-4-Hydroxy-2,3,4,5-tetrahydrodipicolinate + H2O (R10147, EC 4.3.3.7). Catalysed by 4-hydroxy-tetrahydrodipicolinate synthase: dapA (CLI_3217).
  Xanthine <=> Urate. Xanthine + NAD+ + H2O <=> Urate + NADH + H+ (R02103, EC 1.17.1.4). Catalysed by xanthine dehydrogenase molybdenum-binding subunit: CLI_1370; xanthine dehydrogenase FAD-binding subunit: CLI_1371; xanthine dehydrogenase iron-sulfur-binding subunit: CLI_1372.
  Ammonia <=> L-Glutamine. ATP + L-Glutamate + Ammonia <=> ADP + Orthophosphate + L-Glutamine (R00253, EC 6.3.1.2). Catalysed by glutamine synthetase: CLI_3785.
  3'-Phosphoadenylyl sulfate <=> Adenylyl sulfate. 3'-Phosphoadenylyl sulfate + H2O <=> Adenylyl sulfate + Orthophosphate (R00508, EC 3.1.3.7). Catalysed by bifunctional oligoribonuclease and PAP phosphatase NrnA: CLI_2472.
  Hydrogen sulfide <=> Sulfite. Sulfite + 3 NADH + 3 H+ <=> Hydrogen sulfide + 3 NAD+ + 3 H2O (R10146). Catalysed by anaerobic sulfite reductase subunit C: arsC; anaerobic sulfite reductase subunit A: asrA; anaerobic sulfite reductase subunit B: asrB.
  Nitrogen <=> Ammonia. 16 ATP + Nitrogen + 8 Reduced ferredoxin + 8 H+ + 16 H2O <=> 16 Orthophosphate + 16 ADP + 8 Oxidized ferredoxin + 2 Ammonia + Hydrogen (R05185, EC 1.18.6.1). Catalysed by nitrogenase iron protein NifH: nifH.
  Thiosulfate <=> Sulfite. Thiosulfate + Cyanide ion <=> Sulfite + Thiocyanate (R01931, EC 2.8.1.1). Catalysed by thiosulfate/3-mercaptopyruvate sulfurtransferase: CLI_0878, CLI_2679; thiosulfate sulfurtransferase: CLI_1221.
  Carbamoyl phosphate <=> Ammonia + CO2. ATP + Ammonia + HCO3- <=> ADP + Carbamoyl phosphate + H2O (R00150, EC 2.7.2.2). Catalysed by carbamate kinase: arcC (CLI_2657).
  D-Glucose 1-phosphate <=> UDP-glucose. UTP + D-Glucose 1-phosphate <=> Diphosphate + UDP-glucose (R00289, EC 2.7.7.9). Catalysed by UTP--glucose-1-phosphate uridylyltransferase: galU (CLI_3172).
  (R)-Lactate <=> Pyruvate. (R)-Lactate + NAD+ <=> Pyruvate + NADH + H+ (R00704, EC 1.1.1.28). Catalysed by D-lactate dehydrogenase: ldhA-1 (CLI_3453).
  Ethanol <=> Acetaldehyde. Ethanol + NAD+ <=> Acetaldehyde + NADH + H+ (R00754, EC 1.1.1.1). Catalysed by acetaldehyde dehydrogenase / alcohol dehydrogenase: adhE.
  D-Fructose 1-phosphate <=> Glycerone phosphate. D-Fructose 1-phosphate <=> Glycerone phosphate + D-Glyceraldehyde (R02568, EC 4.1.2.13). Catalysed by fructose-bisphosphate aldolase, class II: fba.
  beta-D-Glucose <=> beta-D-Glucose 6-phosphate. ATP + beta-D-Glucose <=> ADP + beta-D-Glucose 6-phosphate (R01600, EC 2.7.1.2). Catalysed by glucokinase: CLI_1683.
  alpha-D-Glucose <=> alpha-D-Glucose 6-phosphate. ATP + alpha-D-Glucose <=> ADP + alpha-D-Glucose 6-phosphate (R01786, EC 2.7.1.2). Catalysed by glucokinase: CLI_1683.
  D-Glucose 1-phosphate <=> alpha-D-Glucose 6-phosphate (R00959, EC 5.4.2.2). Catalysed by phosphoglucomutase: CLI_3174, CLI_3864.
  Butanal <=> Butanoyl-CoA. Butanal + CoA + NAD+ <=> Butanoyl-CoA + NADH + H+ (R01172, EC 1.2.1.10). Catalysed by acetaldehyde dehydrogenase (acetylating): eutE; acetaldehyde dehydrogenase / alcohol dehydrogenase: adhE.
  Butanoyl-CoA <=> Crotonoyl-CoA. Butanoyl-CoA + FAD <=> FADH2 + Crotonoyl-CoA (R01175, EC 1.3.8.1). Catalysed by butyryl-CoA dehydrogenase: bcd (CLI_3338).
  L-Homoserine <=> O-Phospho-L-homoserine. ATP + L-Homoserine <=> ADP + O-Phospho-L-homoserine (R01771, EC 2.7.1.39). Catalysed by homoserine kinase: thrB (CLI_1716).
  O-Phospho-L-homoserine <=> L-Threonine. O-Phospho-L-homoserine + H2O <=> L-Threonine + Orthophosphate (R01466, EC 4.2.3.1). Catalysed by threonine synthase: thrC (CLI_1715).
  L-Threonine <=> Glycine. L-Threonine <=> Glycine + Acetaldehyde (R00751, EC 4.1.2.48). Catalysed by threonine aldolase: CLI_2282.
  L-Homoserine <=> L-Aspartate 4-semialdehyde. L-Homoserine + NAD+ <=> L-Aspartate 4-semialdehyde + NADH + H+ (R01773, EC 1.1.1.3). Catalysed by homoserine dehydrogenase: hom-1 (CLI_1718), CLI_1939.
  L-Homoserine <=> L-Aspartate 4-semialdehyde. L-Homoserine + NADP+ <=> L-Aspartate 4-semialdehyde + NADPH + H+ (R01775, EC 1.1.1.3). Catalysed by homoserine dehydrogenase: hom-1, CLI_1939.
  L-Homoserine <=> O-Succinyl-L-homoserine. Succinyl-CoA + L-Homoserine <=> CoA + O-Succinyl-L-homoserine (R01777, EC 2.3.1.46). Catalysed by homoserine O-succinyltransferase/O-acetyltransferase: metA (CLI_1938).
  (S)-Lactate <=> Pyruvate. (S)-Lactate + NAD+ <=> Pyruvate + NADH + H+ (R00703, EC 1.1.1.27). Catalysed by L-lactate dehydrogenase: ldh (CLI_1599).
  N-Succinyl-LL-2,6-diaminoheptanedioate <=> LL-2,6-Diaminoheptanedioate. N-Succinyl-LL-2,6-diaminoheptanedioate + H2O <=> Succinate + LL-2,6-Diaminoheptanedioate (R02734, EC 3.5.1.18). Catalysed by succinyl-diaminopimelate desuccinylase: CLI_3516.
  LL-2,6-Diaminoheptanedioate <=> meso-2,6-Diaminoheptanedioate (R02735, EC 5.1.1.7). Catalysed by diaminopimelate epimerase: dapF (CLI_1976).
  meso-2,6-Diaminoheptanedioate <=> L-Lysine. meso-2,6-Diaminoheptanedioate <=> L-Lysine + CO2 (R00451, EC 4.1.1.20). Catalysed by diaminopimelate decarboxylase: lysA (CLI_3509).
  L-Fuculose 1-phosphate <=> (S)-Lactaldehyde + Glycerone phosphate. L-Fuculose 1-phosphate <=> Glycerone phosphate + (S)-Lactaldehyde (R02262, EC 4.1.2.17). Catalysed by L-fuculose-phosphate aldolase: CLI_1355.
  D-Fructose <=> D-Fructose 1-phosphate. Protein N(pi)-phospho-L-histidine + D-Fructose <=> Protein histidine + D-Fructose 1-phosphate (R03232, EC 2.7.1.202). Catalysed by fructose PTS system EIIBC or EIIC component: CLI_2058.
  Butanal <=> 1-Butanol. Butanal + NADH + H+ <=> 1-Butanol + NAD+ (R03544, EC 1.1.1.-). Catalysed by butanol dehydrogenase: CLI_1505.
  Butanal <=> 1-Butanol. Butanal + NADPH + H+ <=> 1-Butanol + NADP+ (R03545, EC 1.1.1.-). Catalysed by butanol dehydrogenase: CLI_1505.
  D-Allose 6-phosphate <=> D-Allulose 6-phosphate (R09030, EC 5.3.1.6). Catalysed by ribose 5-phosphate isomerase B: rpiB.
  2,3,4,5-Tetrahydrodipicolinate <=> (2S,4S)-4-Hydroxy-2,3,4,5-tetrahydrodipicolinate. 2,3,4,5-Tetrahydrodipicolinate + NAD+ + H2O <=> (2S,4S)-4-Hydroxy-2,3,4,5-tetrahydrodipicolinate + NADH + H+ (R04198, EC 1.17.1.8). Catalysed by 4-hydroxy-tetrahydrodipicolinate reductase: dapB_1 (CLI_0877), dapB_2 (CLI_3218).
  2,3,4,5-Tetrahydrodipicolinate <=> (2S,4S)-4-Hydroxy-2,3,4,5-tetrahydrodipicolinate. 2,3,4,5-Tetrahydrodipicolinate + NADP+ + H2O <=> (2S,4S)-4-Hydroxy-2,3,4,5-tetrahydrodipicolinate + NADPH + H+ (R04199, EC 1.17.1.8). Catalysed by 4-hydroxy-tetrahydrodipicolinate reductase: dapB_1, dapB_2.
  2,3,4,5-Tetrahydrodipicolinate <=> N-Succinyl-2-L-amino-6-oxoheptanedioate. Succinyl-CoA + 2,3,4,5-Tetrahydrodipicolinate + H2O <=> CoA + N-Succinyl-2-L-amino-6-oxoheptanedioate (R04365, EC 2.3.1.117). Catalysed by 2,3,4,5-tetrahydropyridine-2,6-dicarboxylate N-succinyltransferase: CLI_3220.
  Chloroacetaldehyde <=> Chloroacetic acid. Chloroacetaldehyde + NAD+ + H2O <=> Chloroacetic acid + NADH + H+ (R05286, EC 1.2.1.3). Catalysed by aldehyde dehydrogenase (NAD+): CLI_1188.
  Chloroacetic acid <=> Glycolate. Chloroacetic acid + H2O <=> Glycolate + Hydrochloric acid (R05287, EC 3.8.1.2). Catalysed by 2-haloacid dehalogenase: CLI_1108.
  trans-3-Chloro-2-propene-1-ol <=> trans-3-Chloroallyl aldehyde. trans-3-Chloro-2-propene-1-ol + NAD+ <=> trans-3-Chloroallyl aldehyde + NADH + H+ (R05233, EC 1.1.1.1). Catalysed by acetaldehyde dehydrogenase / alcohol dehydrogenase: adhE.
  trans-3-Chloroallyl aldehyde <=> trans-3-Chloroacrylic acid. trans-3-Chloroallyl aldehyde + H2O <=> trans-3-Chloroacrylic acid + 2 H+ (R05237, EC 1.2.1.3). Catalysed by aldehyde dehydrogenase (NAD+): CLI_1188.
  cis-3-Chloro-2-propene-1-ol <=> cis-3-Chloroallyl aldehyde. cis-3-Chloro-2-propene-1-ol + NAD+ <=> cis-3-Chloroallyl aldehyde + NADH + H+ (R05234, EC 1.1.1.1). Catalysed by acetaldehyde dehydrogenase / alcohol dehydrogenase: adhE.
  cis-3-Chloroallyl aldehyde <=> cis-3-Chloroacrylic acid. cis-3-Chloroallyl aldehyde + H2O <=> cis-3-Chloroacrylic acid + 2 H+ (R05238, EC 1.2.1.3). Catalysed by aldehyde dehydrogenase (NAD+): CLI_1188.
  Phenylpropanoate <=> trans-Cinnamate. Phenylpropanoate + NAD+ <=> trans-Cinnamate + NADH + H+ (R02252, EC 1.3.1.31). Catalysed by 2-enoate reductase: enr (CLI_2212).
  1-Hydroxymethylnaphthalene <=> 1-Naphthaldehyde. 1-Hydroxymethylnaphthalene + NAD+ <=> 1-Naphthaldehyde + NADH + H+ (R06917, EC 1.1.1.1). Catalysed by acetaldehyde dehydrogenase / alcohol dehydrogenase: adhE.
  (2-Naphthyl)methanol <=> 2-Naphthaldehyde. (2-Naphthyl)methanol + NAD+ <=> 2-Naphthaldehyde + NADH + H+ (R06927, EC 1.1.1.1). Catalysed by acetaldehyde dehydrogenase / alcohol dehydrogenase: adhE.
  3-Hydroxy-5-oxohexanoate <=> 3-Hydroxy-5-oxohexanoyl-CoA. 3-Hydroxy-5-oxohexanoate + Acetyl-CoA <=> 3-Hydroxy-5-oxohexanoyl-CoA + Acetate (R07832, EC 2.8.3.8). Catalysed by acetate CoA/acetoacetate CoA-transferase alpha subunit: CLI_2897; acetate CoA/acetoacetate CoA-transferase beta subunit: CLI_2898.
  2,4-Diamino-6-nitrotoluene <=> 2,4-Diamino-6-hydroxylaminotoluene (R08034, EC 1.12.99.6, 1.2.7.4). Catalysed by anaerobic carbon-monoxide dehydrogenase iron sulfur subunit: CLI_1427; anaerobic carbon-monoxide dehydrogenase catalytic subunit: CLI_1426, CLI_2267; hydrogenase large subunit: hupL (CLI_1835); hydrogenase small subunit: hupS (CLI_1836).

Modules complete in this genome:
  Pentose phosphate pathway, non-oxidative phase, fructose-6P => ribose-5P (M00007)
  Phosphate acetyltransferase-acetate kinase pathway, acetyl-CoA => acetate (M00579)
